A KEGG organism pathway
Organism: Lacticaseibacillus rhamnosus LOCK900 (Prokaryotes > Bacteria > Bacilli > Lacticaseibacillus)
Genes are placed on KEGG's reference pathway by orthology. The organism may not use every step.

## Reactions
* L-Asparagine => L-Aspartate. L-Asparagine + H2O <=> L-Aspartate + Ammonia (R00485, EC 3.5.1.1). Catalysed by L-asparaginase: LOCK900_2217.
* Dhurrin => (S)-4-Hydroxymandelonitrile. Dhurrin + H2O <=> (S)-4-Hydroxymandelonitrile + beta-D-Glucose (R10035, EC 3.2.1.21). Catalysed by beta-glucosidase: LOCK900_0630.
* Glycine <=> L-Serine. 5,10-Methylenetetrahydrofolate + Glycine + H2O <=> Tetrahydrofolate + L-Serine (R00945, EC 2.1.2.1). Catalysed by glycine hydroxymethyltransferase: LOCK900_1138.
* Prunasin => Mandelonitrile. Prunasin + H2O <=> Mandelonitrile + D-Glucose (R02558, EC 3.2.1.21). Catalysed by beta-glucosidase: LOCK900_0630.
* Amygdalin => Prunasin. Prunasin + D-Glucose <=> Amygdalin + H2O (R02985, EC 3.2.1.21). Catalysed by beta-glucosidase: LOCK900_0630.
* Lotaustralin => (2R)-2-Hydroxy-2-methylbutanenitrile. Lotaustralin + H2O <=> (2R)-2-Hydroxy-2-methylbutanenitrile + beta-D-Glucose (R10039, EC 3.2.1.21). Catalysed by beta-glucosidase: LOCK900_0630.
* Linamarin => Acetone cyanohydrin. Linamarin + H2O <=> Acetone cyanohydrin + beta-D-Glucose (R10040, EC 3.2.1.21). Catalysed by beta-glucosidase: LOCK900_0630.

The pathway described above: Cyanoamino acid metabolism - Lacticaseibacillus rhamnosus LOCK900
KEGG pathway lro00460
Class: Metabolism > Metabolism of other amino acids
